KBase model GCF_000473245.1: Propanoate metabolism
Organism: Bacillus infantis NRRL B-14911
8 reactions and 8 genes.
The model file names no subsystems; reactions are grouped by the subsystem or pathway that their identifiers have in BiGG, VMH, KEGG or MetaCyc, so a group may be only a fragment of its pathway.

1. 2-Methyl-3-oxopropanoate:NAD+ oxidoreductase (CoA-propanoylating) (rxn00671_c0), EC 1.2.1.27
   NAD + CoA + 3-Oxo-2-methylpropanoate ⇌ NADH + CO2 + Propionyl-CoA  (cytosol)
   Genes: N288_RS12870 or N288_RS11150
   KEGG R00922

2. propanoyl-CoA:phosphate propanoyltransferase (rxn00670_c0), EC 2.3.1.-, 2.3.1.222, 2.3.1.8
   Phosphate + Propionyl-CoA ⇌ CoA + Propionyl phosphate  (cytosol)
   Genes: N288_RS22355
   KEGG R00921

3. ATP:propanoate phosphotransferase (rxn00985_c0), EC 2.7.2.1, 2.7.2.15
   ATP + Propionate ⇌ ADP + Propionyl phosphate  (cytosol)
   Genes: N288_RS18335
   KEGG R01353

4. Propanoate:CoA ligase (ADP-forming) (rxn00669_c0), EC 6.2.1.13
   ATP + CoA + Propionate ⇌ ADP + Phosphate + Propionyl-CoA  (cytosol)
   Genes: N288_RS18465
   KEGG R00920

5. glycerone-phosphate phosphate-lyase (methylglyoxal-forming) (rxn00748_c0), EC 4.2.3.3
   Glycerone-phosphate → Phosphate + 2-Oxopropanal  (cytosol)
   Genes: N288_RS15690
   KEGG R01016

6. ATP:propanoate adenylyltransferase (rxn00986_c0), EC 6.2.1.1, 6.2.1.17
   PPi + Propionyladenylate → ATP + Propionate  (cytosol)
   Genes: N288_RS18465
   KEGG R01354

7. Propionyladenylate:CoA propionyltransferase (rxn00675_c0), EC 6.2.1.1, 6.2.1.17
   CoA + Propionyladenylate → AMP + H+ + Propionyl-CoA  (cytosol)
   Genes: N288_RS18465
   KEGG R00926

8. Acetoacetyl-CoA:acetate CoA-transferase (rxn00990_c0), EC 2.8.3.-, 2.8.3.8
   Acetate + Acetoacetyl-CoA ⇌ Acetyl-CoA + Acetoacetate  (cytosol)
   Genes: N288_RS15030 and N288_RS15025
   KEGG R01359